# Cardiolipin Biosynthesis CL(18:4(6Z,9Z,12Z,15Z)/18:1(9Z)/18:2(9Z,12Z)/18:2(9Z,12Z)) (SMP0297798)

Organism: Mus musculus
Category: Metabolite Pathway / Metabolic

## Description
Cardiolipin (CL) is an important component of the inner mitochondrial membrane where it constitutes about 20% of the total lipid composition. It is essential for the optimal function of numerous enzymes that are involved in mitochondrial energy metabolism (Wikipedia). Cardiolipin biosynthesis occurs mainly in the mitochondria, but there also exists an alternative synthesis route for CDP-diacylglycerol that takes place in the endoplasmic reticulum. This second route may supplement this pathway. All membrane-localized enzymes are coloured dark green in the image. First, dihydroxyacetone phosphate (or glycerone phosphate) from glycolysis is used by the cytosolic enzyme glycerol-3-phosphate dehydrogenase [NAD(+)] to synthesize sn-glycerol 3-phosphate. Second, the mitochondrial outer membrane enzyme glycerol-3-phosphate acyltransferase esterifies an acyl-group to the sn-1 position of sn-glycerol 3-phosphate to form 1-acyl-sn-glycerol 3-phosphate (lysophosphatidic acid or LPA). Third, the enzyme 1-acyl-sn-glycerol-3-phosphate acyltransferase converts LPA into phosphatidic acid (PA or 1,2-diacyl-sn-glycerol 3-phosphate) by esterifying an acyl-group to the sn-2 position of the glycerol backbone. PA is then transferred to the inner mitochondrial membrane to continue cardiolipin synthesis. Fourth, magnesium-dependent phosphatidate cytidylyltransferase catalyzes the conversion of PA into CDP-diacylglycerol. Fifth, CDP-diacylglycerol--glycerol-3-phosphate 3-phosphatidyltransferase synthesizes phosphatidylglycerophosphate (PGP). Sixth, phosphatidylglycerophosphatase and protein-tyrosine phosphatase dephosphorylates PGP to form phosphatidylglycerol (PG). Last, cardiolipin synthase catalyzes the synthesis of cardiolipin by transferring a phosphatidyl group from a second CDP-diacylglycerol to PG. It requires a divalent metal cation cofactor.

## Proteins
Glycerol-3-phosphate dehydrogenase [NAD(+)], cytoplasmic (Gpd1, P13707); Glycerol-3-phosphate dehydrogenase [NAD(+)], cytoplasmic (Gpd1, Q5DTS5); 1-Acyl-sn-glycerol-3-phosphate acyltransferase epsilon (Agpat5, Q9D1E8); 1-acyl-sn-glycerol-3-phosphate acyltransferase epsilon (Agpat5, Q8CGN6); Phosphatidate cytidylyltransferase 2 (Cds2, Q99L43); Phosphatidate cytidylyltransferase 2 (Cds2, Q6NSU1); CDP-diacylglycerol--glycerol-3-phosphate 3-phosphatidyltransferase, mitochondrial (Pgs1, Q8BHF7); CDP-diacylglycerol--glycerol-3-phosphate 3-phosphatidyltransferase, mitochondrial (Pgs1, Q8R4R7); Phosphatidylglycerophosphatase and protein-tyrosine phosphatase 1 (Ptpmt1, Q66GT5); Phosphatidylglycerophosphatase and protein-tyrosine phosphatase 1 (Ptpmt1, Q9D622); Glycerol-3-phosphate acyltransferase; Cardiolipin synthase

## Genes in the diagram
Gpam, Crls1

## Metabolites
CDP-DG(18:2(9Z,12Z)/18:2(9Z,12Z)); Coenzyme A; Cytidine monophosphate; Cytidine triphosphate; Dihydroxyacetone phosphate; Glycerol 3-phosphate; Hydrogen Ion; LysoPA(18:4(6Z,9Z,12Z,15Z)/0:0); NAD; NADH; Oleoyl-CoA; PA(18:4(6Z,9Z,12Z,15Z)/18:1(9Z)); PG(16:0/16:0); Phosphate; Pyrophosphate; Stearidonoyl-CoA; Water

## Reactions among these elements
1. Dihydroxyacetone phosphate + NADH => Glycerol 3-phosphate + NAD; enzyme: Glycerol-3-phosphate dehydrogenase [NAD(+)], cytoplasmic (Gpd1)
2. Stearidonoyl-CoA + Glycerol 3-phosphate => Coenzyme A + LysoPA(18:4(6Z,9Z,12Z,15Z)/0:0); enzyme: Glycerol-3-phosphate acyltransferase (Gpam)

## References
PMID 3027100, PMID 3755721, PMID 3015943, PMID 1721057, PMID 16682971, PMID 16141072